# Tyrosine metabolism - Ralstonia solanacearum UY031
KEGG pathway rsy00350
Organism: Ralstonia solanacearum UY031 (Prokaryotes > Bacteria > Betaproteobacteria > Ralstonia)
Projected from a reference pathway through KEGG orthologs, so not all of it need apply to this organism.
Class: Metabolism > Amino acid metabolism

## Tyrosine degradation, tyrosine => homogentisate (module M00044, complete in this genome)
Step 1: L-Tyrosine <=> 3-(4-Hydroxyphenyl)pyruvate. L-Tyrosine + 2-Oxoglutarate <=> 3-(4-Hydroxyphenyl)pyruvate + L-Glutamate (R00734, EC 2.6.1.1, 2.6.1.57, 2.6.1.9). Catalysed by aspartate aminotransferase: RSUY_40980, RSUY_44180; histidinol-phosphate aminotransferase: RSUY_05210, RSUY_11030; aromatic-amino-acid transaminase: tyrB (RSUY_14300).
Step 2: 3-(4-Hydroxyphenyl)pyruvate => Homogentisate. 3-(4-Hydroxyphenyl)pyruvate + Oxygen <=> Homogentisate + CO2 (R02521, EC 1.13.11.27). Catalysed by 4-hydroxyphenylpyruvate dioxygenase: hpd (RSUY_03530).
Step 3: Homogentisate => 4-Maleylacetoacetate. Homogentisate + Oxygen <=> 4-Maleylacetoacetate (R02519, EC 1.13.11.5). Catalysed by homogentisate 1,2-dioxygenase: RSUY_38980.
Step 4: 4-Maleylacetoacetate <=> 4-Fumarylacetoacetate (R03181, EC 5.2.1.2). Catalysed by maleylacetoacetate isomerase: RSUY_15070, RSUY_28900.
Step 5: 4-Fumarylacetoacetate => Acetoacetate + Fumarate. Acetoacetate + Fumarate <=> 4-Fumarylacetoacetate + H2O (R01364, EC 3.7.1.2). Catalysed by fumarylacetoacetase: RSUY_38970; fumarylacetoacetate (FAA) hydrolase: RSUY_29790.

## Further reactions
- 5-Carboxymethyl-2-hydroxymuconate <=> 5-Carboxy-2-oxohept-3-enedioate (R04379, EC 5.3.3.10). Catalysed by 5-carboxymethyl-2-hydroxymuconate isomerase: hpcD (RSUY_24980).
- L-Tyrosine => 3,4-Dihydroxy-L-phenylalanine. L-Tyrosine + Oxygen <=> 3,4-Dihydroxy-L-phenylalanine + H2O (R00731, EC 1.14.18.1). Catalysed by tyrosinase: melC2_1 (RSUY_22190), melC2_2 (RSUY_29370).
- 5,6-Dihydroxyindole => Indole-5,6-quinone. 2 5,6-Dihydroxyindole + Oxygen <=> 2 Indole-5,6-quinone + 2 H2O (R04884, EC 1.14.18.1). Catalysed by tyrosinase: melC2_1, melC2_2.
- 2,5-Dihydroxybenzoate => Maleylpyruvate. 2,5-Dihydroxybenzoate + Oxygen <=> Maleylpyruvate (R02656, EC 1.13.11.4). Catalysed by gentisate 1,2-dioxygenase: RSUY_15090.
- 3-Fumarylpyruvate => Pyruvate + Fumarate. 3-Fumarylpyruvate + H2O <=> Fumarate + Pyruvate (R01085, EC 3.7.1.20). Catalysed by fumarylpyruvate hydrolase: RSUY_15080, RSUY_28910.
- L-Tyrosine => Dopaquinone. 3,4-Dihydroxy-L-phenylalanine + L-Tyrosine + Oxygen <=> Dopaquinone + 3,4-Dihydroxy-L-phenylalanine + H2O (R02078, EC 1.14.18.1). Catalysed by tyrosinase: melC2_1, melC2_2.
- 2,4-Dihydroxyhept-2-enedioate => Succinate semialdehyde. Succinate semialdehyde + Pyruvate <=> 2,4-Dihydroxyhept-2-enedioate (R01647, EC 4.1.2.52). Catalysed by 4-hydroxy-2-oxoheptanedioate aldolase: hpcH_1 (RSUY_21180), hpcH_3 (RSUY_45910).
- Succinate semialdehyde => Succinate. Succinate semialdehyde + NAD+ + H2O <=> Succinate + NADH + H+ (R00713, EC 1.2.1.16). Catalysed by succinate-semialdehyde dehydrogenase / glutarate-semialdehyde dehydrogenase: davD_1 (RSUY_00330), davD_2 (RSUY_09260), gabD_2 (RSUY_42050), gabD_4 (RSUY_45890).
- Succinate semialdehyde => Succinate. Succinate semialdehyde + NADP+ + H2O <=> Succinate + NADPH + H+ (R00714, EC 1.2.1.16, 1.2.1.79). Catalysed by succinate-semialdehyde dehydrogenase / glutarate-semialdehyde dehydrogenase: davD_1, davD_2, gabD_2, gabD_4.
- 3,4-Dihydroxyphenylethyleneglycol <=> 3,4-Dihydroxymandelaldehyde. 3,4-Dihydroxyphenylethyleneglycol + NAD+ <=> 3,4-Dihydroxymandelaldehyde + NADH + H+ (R04880, EC 1.1.1.1). Catalysed by S-(hydroxymethyl)glutathione dehydrogenase / alcohol dehydrogenase: flhA (RSUY_26470); alcohol dehydrogenase, propanol-preferring: RSUY_03270, adhA_2 (RSUY_22150).

## Compounds on the reference map, across all species
Pyruvate; Succinate; L-Tyrosine; Fumarate; Phenol; Acetoacetate; Succinate semialdehyde; 3,4-Dihydroxy-L-phenylalanine; Tyramine; Hydroquinone; Homogentisate; L-Noradrenaline; 2,5-Dihydroxybenzoate; 4-Hydroxyphenylacetate; L-Adrenaline; 4-Coumarate; Dopaquinone; 4-Maleylacetoacetate; 3,5-Diiodo-L-tyrosine; 4-Fumarylacetoacetate; 3,4-Dihydroxyphenylacetate; 3-(4-Hydroxyphenyl)pyruvate; Maleic acid; L-Dopachrome; Thyroxine; Rosmarinate; Maleylpyruvate; N-Methyltyramine; Triiodothyronine; 3-Fumarylpyruvate; 3-Iodo-L-tyrosine; 2-Oxohept-3-enedioate; 4-Chlorophenylacetate; Dopamine; 4-Hydroxyphenylacetaldehyde; (R)-3-(4-Hydroxyphenyl)lactate; 3,4-Dihydroxyphenylacetaldehyde; 3-(3,4-Dihydroxyphenyl)pyruvate; 5-Carboxy-2-oxohept-3-enedioate; 5,6-Dihydroxyindole-2-carboxylate; 5-Carboxymethyl-2-hydroxymuconate; 3-Amino-3-(4-hydroxyphenyl)propanoate; 2-Hydroxy-5-carboxymethylmuconate semialdehyde; 4-(L-Alanin-3-yl)-2-hydroxy-cis,cis-muconate 6-semialdehyde; 5-(L-Alanin-3-yl)-2-hydroxy-cis,cis-muconate 6-semialdehyde; 4-Hydroxyphenylacetyl-CoA; 2-Hydroxy-3-(4-hydroxyphenyl)propenoate; 3,4-Dihydroxyphenylethyleneglycol; 3,4-Dihydroxymandelaldehyde; 5,6-Dihydroxyindole; Indole-5,6-quinone; 3,4-Dihydroxymandelate; 3-Methoxy-4-hydroxyphenylacetaldehyde; Homovanillate; 3-Methoxy-4-hydroxyphenylglycolaldehyde; 3-Methoxy-4-hydroxymandelate; Gentisate aldehyde; 3-Methoxytyramine; L-Metanephrine; L-Normetanephrine; 3-Hydroxyphenylacetate; 3-Methoxy-4-hydroxyphenylethyleneglycol; 4-Hydroxyphenylacetylglutamic acid; p-Hydroxyphenylacetylglycine; 2-Hydroxyhepta-2,4-dienedioate; 2-Carboxy-2,3-dihydro-5,6-dihydroxyindole; 4-Hydroxyphenylethanol; Salidroside; Stizolobate; Stizolobinate; Hordenine; 2,4-Dihydroxyhept-2-enedioate; 3,4-Dihydroxyphenylpropanoate; Cysteinyldopa; Phaeomelanin; Eumelanin; 5,6-Indolequinone-2-carboxylic acid; (R)-3-(3,4-Dihydroxyphenyl)lactate; Atromentin

## Modules complete in this genome
- Tyrosine degradation, tyrosine => homogentisate (M00044)

## Related pathways
- Citrate cycle (TCA cycle); Phenylalanine metabolism; Phenylalanine, tyrosine and tryptophan biosynthesis; Pyruvate metabolism; Butanoate metabolism
